NAD de novo biosynthesis I (from aspartate) in Citrobacter portucalensis
Subsystem of Citrobacter_portucalensis_Metacyc (JunGeng/Microbiota-D3), a genome-scale metabolic model of Citrobacter portucalensis. It holds 6 reactions and 5 genes.

1. L-aspartate oxidase (L-ASPARTATE-OXID-RXN), EC 1.4.3.16
   L-aspartate + oxygen -> hydrogen peroxide + 2-iminosuccinate + H+  (system)
   Genes: WP_079935358.1

2. quinolinate synthase (QUINOLINATE-SYNTHA-RXN), EC 2.5.1.72
   glycerone phosphate + 2-iminosuccinate -> phosphate + quinolinate + 2 H2O  (system)
   Genes: WP_003837113.1

3. quinolinate phosphoribosyl transferase (decarboxylating);quinolinate phosphoribosyltransferase (decarboxylating);nicotinate-nucleotide pyrophosphorylase (QUINOPRIBOTRANS-RXN), EC 2.4.2.19
   2 H+ + 5-phospho-alpha-D-ribose 1-diphosphate + quinolinate -> CO2 + beta-nicotinate D-ribonucleotide + diphosphate  (system)
   Genes: nadC

4. nicotinate mononucleotide adenylyltransferase;nicotinate-mononucleotide adenylyltransferase;nicotinamide mononucleotide adenylyltransferase;nicotinate nucleotide adenylyltransferase (NICONUCADENYLYLTRAN-RXN), EC 2.7.7.18
   ATP + beta-nicotinate D-ribonucleotide + H+ -> nicotinate adenine dinucleotide + diphosphate  (system)
   Genes: WP_095533129.1

5. NAD+ synthetase, NH3-dependent (NAD-SYNTH-NH3-RXN), EC 6.3.1.5
   ammonium + ATP + nicotinate adenine dinucleotide -> AMP + NAD+ + diphosphate + H+  (system)
   Genes: WP_032943150.1

6. glutamine-dependent NAD(+) synthetase;glutamine-dependent NAD synthase;NAD synthetase (glutamine dependent);NAD+ synthetase, glutamine dependent (NAD-SYNTH-GLN-RXN), EC 6.3.5.1
   ATP + nicotinate adenine dinucleotide + L-glutamine + H2O -> AMP + L-glutamate + NAD+ + diphosphate + H+  (system)
   Genes: WP_032943150.1

Genes: WP_079935358.1, nadC, WP_003837113.1, WP_095533129.1, WP_032943150.1